One subsystem of Gut microbiome atlas model msp_2005, a genome-scale metabolic model of Lachnospiraceae bacterium UBA4631 (metagenomic species pangenome msp_2005): 19 reactions.
The model file names no subsystems; reactions are grouped by the subsystem or pathway that their identifiers have in BiGG, VMH, KEGG or MetaCyc, so a group may be only a fragment of its pathway.

reaction | equation | compartment | EC | gene rule | PMID
Hexosaminidase | H2O + Chitobiose -> 2 N-Acetyl-D-glucosamine | cytosol | 3.2.1.52 | - | -
Protein-N(pai)-phosphohistidine:sugar N(pai)-phosphotransferase | H+ + N-Acetyl-D-glucosamine + Protein N-pros-phosphohistidine -> N-Acetyl-D-glucosamine 6-phosphate + Protein histidine | cytosol | 2.7.1.69 | - | -
Protein-N(pai)-phosphohistidine:sugar N(pai)-phosphotransferase | N-Acetylmuramate + Protein N-pros-phosphohistidine <-> Protein histidine + MurNAc 6-phosphate | cytosol | 2.7.1.69 | - | -
N-acetylmuramate 6-phosphate hydrolase | H2O + MurNAc 6-phosphate -> D-Lactate + N-Acetyl-D-glucosamine 6-phosphate | cytosol | 4.2.1.126 | - | -
N-Acetylneuraminate pyruvate-lyase (pyruvate-phosphorylating) | H2O + Phosphoenolpyruvate + N-Acetyl-D-mannosamine -> Phosphate + H+ + Neu5Ac | cytosol | 2.5.1.56, 4.1.3.19 | - | -
CTP:N-acylneuraminate cytidylyltransferase | CTP + Neu5Ac -> PPi + CMP-N-acetylneuraminate | cytosol | 2.7.7.43 | - | -
D-Glucosamine 1-phosphate 1,6-phosphomutase | D-Glucosamine1-phosphate <-> D-Glucosamine phosphate | cytosol | 5.4.2.10, 5.4.2.2 | - | -
CDPglucose 4,6-hydro-lyase | CDP-glucose -> H2O + CDP-4-dehydro-6-deoxy-D-glucose | cytosol | 4.2.1.45 | - | -
CDP-4-dehydro-3,6-dideoxy-D-glucose:NAD+ 3-oxydoreductase | NADH + H+ + CDP-4-dehydro-6-deoxy-D-glucose -> H2O + NAD + CDP-4-dehydro-3,6-dideoxy-D-glucose | cytosol | 1.17.1.1 | - | -
CDP-4-dehydro-3,6-dideoxy-D-glucose:NADP+ 3-oxydoreductase | NADPH + H+ + CDP-4-dehydro-6-deoxy-D-glucose -> H2O + NADP + CDP-4-dehydro-3,6-dideoxy-D-glucose | cytosol | 1.17.1.1 | - | -
CTP:N-acylneuraminate cytidylyltransferase | CTP + NeuNGc -> PPi + CMP-NeuNGc | cytosol | 2.7.7.43 | - | -
N-Acetylneuraminate 9-phosphate pyruvate-lyase | H2O + Phosphoenolpyruvate + N-Acetylmannosamine 6-phosphate -> Phosphate + H+ + N-Acetylneuraminate 9-phosphate | cytosol | 2.5.1.56, 2.5.1.57 | - | -
Acetyl-CoA:D-glucosamine-1-phosphate N-acetyltransferase | Acetyl-CoA + D-Glucosamine1-phosphate -> CoA + H+ + N-Acetyl-D-glucosamine1-phosphate | cytosol | 2.3.1.157, 2.3.1.4 | - | -
UTP:N-acetyl-alpha-D-glucosamine-1-phosphate uridylyltransferase | UTP + N-Acetyl-D-glucosamine1-phosphate <-> PPi + UDP-N-acetylglucosamine | cytosol | 2.7.7.23 | - | -
Phosphoenolpyruvate:UDP-N-acetyl-D-glucosamine | UDP-N-acetylglucosamine + Phosphoenolpyruvate <-> Phosphate + H+ + UDP-N-acetylglucosamine enolpyruvate | cytosol | 2.5.1.7 | - | -
UDP-N-acetylmuramate:NADP+ oxidoreductase | NADH + H+ + UDP-N-acetylglucosamine enolpyruvate -> NAD + UDP-MurNAc | cytosol | 1.1.1.158 | - | -
UDP-N-acetylmuramate:NADP+ oxidoreductase | NADPH + H+ + UDP-N-acetylglucosamine enolpyruvate -> NADP + UDP-MurNAc | cytosol | 1.1.1.158 | - | -
rxn07474 | 2-Oxoglutarate + UDP-L-Ara4N -> L-Glutamate + UDP-L-Ara4O | cytosol | 2.6.1.- | - | -
rxn07476 | Undecaprenylphosphate + UDP-L-Ara4FN <-> UDP + Undecaprenyl phosphate alpha-L-Ara4FN | cytosol | 2.7.8.- | - | -

Subsystem: Amino sugar and nucleotide sugar metabolism